Lactobacillus plantarum strain FBR6 (Tjmoutinho/Lactobacillus): Phosphonate and phosphinate metabolism
Organism: Lactiplantibacillus plantarum
3 reactions and 3 genes.
The model file names no subsystems; reactions are grouped by the subsystem or pathway that their identifiers have in BiGG, VMH, KEGG or MetaCyc, so a group may be only a fragment of its pathway.

1. CTP:ethanolamine-phosphate cytidylyltransferase (rxn02961_c), EC 2.7.7.14
   CTP + Ciliatine <-> PPi + H+ + CMPciliatine  (cytosol)
   Genes: 1590_._198_._peg_._2496

2. (2-Aminoethyl)phosphonate:pyruvate aminotransferase (rxn02900_c), EC 2.6.1.37
   Pyruvate + Ciliatine <-> L-Alanine + Phosphonoacetaldehyde  (cytosol)
   Genes: 1590_._198_._peg_._1548

3. 2-Phosphonoacetaldehyde phosphonohydrolase (rxn00537_c), EC 3.11.1.1
   H2O + Phosphonoacetaldehyde -> Phosphate + H+ + Acetaldehyde  (cytosol)
   Genes: 1590_._198_._peg_._1549